AGORA2 Escherichia coli E110019: Transport, periplasmatic (part 6 of 6)
Organism: Escherichia coli E110019
1127 reactions.

reaction | equation | compartment | EC | gene rule | PMID
SCH_488128tex: SCH 488128 diffusion extracellular to periplasm | SCH 488128 [extracellular space] <=> SCH 488128 [periplasm] | several | - | - | -
SCH_488128t2pp: Glucuronate transport in via proton symport SCH 488128, periplasmatic | H+ [periplasm] + SCH 488128 [periplasm] => H+ [cytosol] + SCH 488128 [cytosol] | several | - | - | -
SCH_57871_GLCtex: SCH 57871 Glucuronide diffusion extracellular to periplasm | SCH 57871 Glucuronide [extracellular space] <=> SCH 57871 Glucuronide [periplasm] | several | - | - | -
SCH_57871_GLCt2pp: Glucuronate transport in via proton symport SCH 57871 Glucuronide, periplasmatic | H+ [periplasm] + SCH 57871 Glucuronide [periplasm] => H+ [cytosol] + SCH 57871 Glucuronide [cytosol] | several | - | - | -
SCH_57871tepp: beta-glucuronidase reaction product export SCH 57871, periplasmatic | SCH 57871 [cytosol] => SCH 57871 [periplasm] | several | - | - | -
SCH_57871tex: SCH 57871 diffusion extracellular to periplasm | SCH 57871 [extracellular space] <=> SCH 57871 [periplasm] | several | - | - | -
SER_Dtex: D-serine diffusion extracellular to periplasm | D-serine [extracellular space] <=> D-serine [periplasm] | several | - | - | -
DSERt2rpp: d_Serine transport via proton symport, periplasmatic | H+ [periplasm] + D-serine [periplasm] <=> H+ [cytosol] + D-serine [cytosol] | several | - | - | -
SER_Ltex: L-serine diffusion extracellular to periplasm | L-serine [extracellular space] <=> L-serine [periplasm] | several | - | - | -
SERt2rpp: L-serine reversible transport via proton symport, periplasmatic | H+ [periplasm] + L-serine [periplasm] <=> H+ [cytosol] + L-serine [cytosol] | several | - | - | -
SFND_1689_GLCtex: Nw 1689 Acyl Glucuronide diffusion extracellular to periplasm | Nw 1689 Acyl Glucuronide [extracellular space] <=> Nw 1689 Acyl Glucuronide [periplasm] | several | - | - | -
SFND_1689_GLCt2pp: Glucuronate transport in via proton symport Nw 1689 Acyl Glucuronide, periplasmatic | H+ [periplasm] + Nw 1689 Acyl Glucuronide [periplasm] => H+ [cytosol] + Nw 1689 Acyl Glucuronide [cytosol] | several | - | - | -
SFND_1689tepp: beta-glucuronidase reaction product export Nw 1689 (N-Dealkylated Safinamide), periplasmatic | Nw 1689 (N-Dealkylated Safinamide) [cytosol] => Nw 1689 (N-Dealkylated Safinamide) [periplasm] | several | - | - | -
SFND_1689tex: Nw 1689 (N-Dealkylated Safinamide) diffusion extracellular to periplasm | Nw 1689 (N-Dealkylated Safinamide) [extracellular space] <=> Nw 1689 (N-Dealkylated Safinamide) [periplasm] | several | - | - | -
SFTZ_GLCtex: Sulfathiazole Glucuronide diffusion extracellular to periplasm | Sulfathiazole Glucuronide [extracellular space] <=> Sulfathiazole Glucuronide [periplasm] | several | - | - | -
SFTZ_GLCt2pp: Glucuronate transport in via proton symport Sulfathiazole Glucuronide, periplasmatic | H+ [periplasm] + Sulfathiazole Glucuronide [periplasm] => H+ [cytosol] + Sulfathiazole Glucuronide [cytosol] | several | - | - | -
SFTZtepp: beta-glucuronidase reaction product export Sulfathiazole, periplasmatic | Sulfathiazole [cytosol] => Sulfathiazole [periplasm] | several | - | - | -
SFTZtex: Sulfathiazole diffusion extracellular to periplasm | Sulfathiazole [extracellular space] <=> Sulfathiazole [periplasm] | several | - | - | -
SHEMEtex: Siroheme diffusion extracellular to periplasm | Siroheme [extracellular space] <=> Siroheme [periplasm] | several | - | - | -
SHEMEabcpp: Siroheme transport via ABC system, periplasmatic | ATP [cytosol] + H2O [cytosol] + Siroheme [periplasm] => ADP [cytosol] + H+ [cytosol] + phosphate [cytosol] + Siroheme [cytosol] | several | - | - | -
SIMVGLUCtex: simvastatin-acyl-glucuronide diffusion extracellular to periplasm | simvastatin-acyl-glucuronide [extracellular space] <=> simvastatin-acyl-glucuronide [periplasm] | several | - | - | -
SIMVGLUCt2pp: Glucuronate transport in via proton symport simvastatin-acyl-glucuronide, periplasmatic | H+ [periplasm] + simvastatin-acyl-glucuronide [periplasm] => H+ [cytosol] + simvastatin-acyl-glucuronide [cytosol] | several | - | - | -
SMAP_GLCtex: 2-Sulfamoylacetylphenol Glucuronide diffusion extracellular to periplasm | 2-Sulfamoylacetylphenol Glucuronide [extracellular space] <=> 2-Sulfamoylacetylphenol Glucuronide [periplasm] | several | - | - | -
SMAP_GLCt2pp: Glucuronate transport in via proton symport 2-Sulfamoylacetylphenol Glucuronide, periplasmatic | H+ [periplasm] + 2-Sulfamoylacetylphenol Glucuronide [periplasm] => H+ [cytosol] + 2-Sulfamoylacetylphenol Glucuronide [cytosol] | several | - | - | -
SMAPtepp: beta-glucuronidase reaction product export 2-Sulfamoylacetylphenol, periplasmatic | 2-Sulfamoylacetylphenol [cytosol] => 2-Sulfamoylacetylphenol [periplasm] | several | - | - | -
SMAPtex: 2-Sulfamoylacetylphenol diffusion extracellular to periplasm | 2-Sulfamoylacetylphenol [extracellular space] <=> 2-Sulfamoylacetylphenol [periplasm] | several | - | - | -
SMVACIDtepp: beta-glucuronidase reaction product export simvastatin dihydroxy acid form, periplasmatic | simvastatin dihydroxy acid form [cytosol] => simvastatin dihydroxy acid form [periplasm] | several | - | - | -
SMVACIDtex: simvastatin dihydroxy acid form diffusion extracellular to periplasm | simvastatin dihydroxy acid form [extracellular space] <=> simvastatin dihydroxy acid form [periplasm] | several | - | - | -
SN38Gtex: SN38 glucuronide diffusion extracellular to periplasm | SN38 glucuronide [extracellular space] <=> SN38 glucuronide [periplasm] | several | - | - | -
SN38Gt2pp: Glucuronate transport in via proton symport SN38 glucuronide, periplasmatic | H+ [periplasm] + SN38 glucuronide [periplasm] => H+ [cytosol] + SN38 glucuronide [cytosol] | several | - | - | -
SN38tepp: beta-glucuronidase reaction product export SN-38 (active metabolite of irinotecan), periplasmatic | SN-38 [cytosol] => SN-38 [periplasm] | several | - | - | -
SN38tex: SN-38 diffusion extracellular to periplasm | SN-38 [extracellular space] <=> SN-38 [periplasm] | several | - | - | -
SO4tex: sulfate diffusion extracellular to periplasm | sulfate [extracellular space] <=> sulfate [periplasm] | several | - | - | -
SO4t2pp: sulfate transport in via proton symport, periplasmatic | H+ [periplasm] + sulfate [periplasm] <=> H+ [cytosol] + sulfate [cytosol] | several | - | - | -
SULabcpp: sulfate transport via ABC system, periplasmatic | ATP [cytosol] + H2O [cytosol] + sulfate [periplasm] => ADP [cytosol] + H+ [cytosol] + phosphate [cytosol] + sulfate [cytosol] | several | 3.6.3.25 | - | -
SPMDtex: Spermidine diffusion extracellular to periplasm | Spermidine [extracellular space] <=> Spermidine [periplasm] | several | - | - | -
SPMDabcpp: spermidine transport via ABC system, periplasmatic | ATP [cytosol] + H2O [cytosol] + Spermidine [periplasm] => ADP [cytosol] + H+ [cytosol] + phosphate [cytosol] + Spermidine [cytosol] | several | 3.6.3.31 | - | -
SPZ_GLCtex: Sulfinpyrazone Glucuronide diffusion extracellular to periplasm | Sulfinpyrazone Glucuronide [extracellular space] <=> Sulfinpyrazone Glucuronide [periplasm] | several | - | - | -
SPZ_GLCt2pp: Glucuronate transport in via proton symport Sulfinpyrazone Glucuronide, periplasmatic | H+ [periplasm] + Sulfinpyrazone Glucuronide [periplasm] => H+ [cytosol] + Sulfinpyrazone Glucuronide [cytosol] | several | - | - | -
SPZ_SFN_GLCtex: Sulfinpyrazone Sulfone Glucuronide diffusion extracellular to periplasm | Sulfinpyrazone Sulfone Glucuronide [extracellular space] <=> Sulfinpyrazone Sulfone Glucuronide [periplasm] | several | - | - | -
SPZ_SFN_GLCt2pp: Glucuronate transport in via proton symport Sulfinpyrazone Sulfone Glucuronide, periplasmatic | H+ [periplasm] + Sulfinpyrazone Sulfone Glucuronide [periplasm] => H+ [cytosol] + Sulfinpyrazone Sulfone Glucuronide [cytosol] | several | - | - | -
SPZ_SFNtepp: beta-glucuronidase reaction product export Sulfinpyrazone Sulfone, periplasmatic | Sulfinpyrazone Sulfone [cytosol] => Sulfinpyrazone Sulfone [periplasm] | several | - | - | -
SPZ_SFNtex: Sulfinpyrazone Sulfone diffusion extracellular to periplasm | Sulfinpyrazone Sulfone [extracellular space] <=> Sulfinpyrazone Sulfone [periplasm] | several | - | - | -
SPZtepp: beta-glucuronidase reaction product export Sulfinpyrazone, periplasmatic | Sulfinpyrazone [cytosol] => Sulfinpyrazone [periplasm] | several | - | - | -
SPZtex: Sulfinpyrazone diffusion extracellular to periplasm | Sulfinpyrazone [extracellular space] <=> Sulfinpyrazone [periplasm] | several | - | - | -
STG_M3tex: Sitagliptin M3 (Ether Glucuronide Conjugate Of A Hydroxylated Derivative) diffusion extracellular to periplasm | Sitagliptin M3 (Ether Glucuronide Conjugate Of A Hydroxylated Derivative) [extracellular space] <=> Sitagliptin M3 (Ether Glucuronide Conjugate Of A Hydroxylated Derivative) [periplasm] | several | - | - | -
STG_M3t2pp: Glucuronate transport in via proton symport Sitagliptin M3 (Ether Glucuronide Conjugate Of A Hydroxylated Derivative), periplasm... <Preview truncated at 128 characters> | H+ [periplasm] + Sitagliptin M3 (Ether Glucuronide Conjugate Of A Hydroxylated Derivative) [periplasm] => H+ [cytosol] + Sitagliptin M3 (Ether Glucuronide Conjugate Of A Hydroxylated Derivative) [cytosol] | several | - | - | -
STG_M4tex: Sitagliptin M4 (N-Carbomyl Glucuronide Conjugate) diffusion extracellular to periplasm | Sitagliptin M4 (N-Carbomyl Glucuronide Conjugate) [extracellular space] <=> Sitagliptin M4 (N-Carbomyl Glucuronide Conjugate) [periplasm] | several | - | - | -
STG_M4t2pp: Glucuronate transport in via proton symport Sitagliptin M4 (N-Carbomyl Glucuronide Conjugate), periplasmatic | H+ [periplasm] + Sitagliptin M4 (N-Carbomyl Glucuronide Conjugate) [periplasm] => H+ [cytosol] + Sitagliptin M4 (N-Carbomyl Glucuronide Conjugate) [cytosol] | several | - | - | -
STGtepp: beta-glucuronidase reaction product export Sitagliptin, periplasmatic | Sitagliptin [cytosol] => Sitagliptin [periplasm] | several | - | - | -
STGtex: Sitagliptin diffusion extracellular to periplasm | Sitagliptin [extracellular space] <=> Sitagliptin [periplasm] | several | - | - | -
SUCRtex: Sucrose diffusion extracellular to periplasm | Sucrose [extracellular space] <=> Sucrose [periplasm] | several | - | - | -
SUCptspp: sucrose transport via PEP:Pyr PTS, periplasmatic | Phosphoenolpyruvate [cytosol] + Sucrose [periplasm] => Pyruvate [cytosol] + Sucrose 6-phosphate [cytosol] | several | - | - | -
SULFACtex: sulfoacetate diffusion extracellular to periplasm | sulfoacetate [extracellular space] <=> sulfoacetate [periplasm] | several | - | - | -
SULFACabcpp: sulfoacetate transport via ABC system, periplasmatic | ATP [cytosol] + H2O [cytosol] + sulfoacetate [periplasm] => ADP [cytosol] + H+ [cytosol] + phosphate [cytosol] + sulfoacetate [cytosol] | several | - | - | -
S_4OH_WARF_GLCtex: S-4-Hydroxywarfarin Glucuronate diffusion extracellular to periplasm | S-4-Hydroxywarfarin Glucuronate [extracellular space] <=> S-4-Hydroxywarfarin Glucuronate [periplasm] | several | - | - | -
S_4OH_WARF_GLCt2pp: Glucuronate transport in via proton symport S-4-Hydroxywarfarin Glucuronate, periplasmatic | S-4-Hydroxywarfarin Glucuronate [periplasm] + H+ [periplasm] => S-4-Hydroxywarfarin Glucuronate [cytosol] + H+ [cytosol] | several | - | - | -
S_4OH_WARFtepp: beta-glucuronidase reaction product export S-4-Hydroxywarfarin, periplasmatic | S-4-Hydroxywarfarin [cytosol] => S-4-Hydroxywarfarin [periplasm] | several | - | - | -
S_4OH_WARFtex: S-4-Hydroxywarfarin diffusion extracellular to periplasm | S-4-Hydroxywarfarin [extracellular space] <=> S-4-Hydroxywarfarin [periplasm] | several | - | - | -
S_6OH_WARF_GLCtex: S-6-Hydroxywarfarin Glucuronate diffusion extracellular to periplasm | S-6-Hydroxywarfarin Glucuronate [extracellular space] <=> S-6-Hydroxywarfarin Glucuronate [periplasm] | several | - | - | -
S_6OH_WARF_GLCt2pp: Glucuronate transport in via proton symport S-6-Hydroxywarfarin Glucuronate, periplasmatic | S-6-Hydroxywarfarin Glucuronate [periplasm] + H+ [periplasm] => S-6-Hydroxywarfarin Glucuronate [cytosol] + H+ [cytosol] | several | - | - | -
S_6OH_WARFtepp: beta-glucuronidase reaction product export S-6-Hydroxywarfarin, periplasmatic | S-6-Hydroxywarfarin [cytosol] => S-6-Hydroxywarfarin [periplasm] | several | - | - | -
S_6OH_WARFtex: S-6-Hydroxywarfarin diffusion extracellular to periplasm | S-6-Hydroxywarfarin [extracellular space] <=> S-6-Hydroxywarfarin [periplasm] | several | - | - | -
TAGURtex: D-Tagaturonate diffusion extracellular to periplasm | D-Tagaturonate [extracellular space] <=> D-Tagaturonate [periplasm] | several | - | - | -
TAGURabcpp: D-Tagaturonate transport via ABC system, periplasmatic | ATP [cytosol] + H2O [cytosol] + D-Tagaturonate [periplasm] => ADP [cytosol] + H+ [cytosol] + phosphate [cytosol] + D-Tagaturonate [cytosol] | several | - | - | -
TATtex: N-(2-Methyl-3-Chlorophenyl)-Anthranilic Acid diffusion extracellular to periplasm | N-(2-Methyl-3-Chlorophenyl)-Anthranilic Acid [extracellular space] <=> N-(2-Methyl-3-Chlorophenyl)-Anthranilic Acid [periplasm] | several | - | - | -
TATt2pp: Glucuronate transport in via proton symport N-(2-Methyl-3-Chlorophenyl)-Anthranilic Acid, periplasmatic | H+ [periplasm] + N-(2-Methyl-3-Chlorophenyl)-Anthranilic Acid [periplasm] => H+ [cytosol] + N-(2-Methyl-3-Chlorophenyl)-Anthranilic Acid [cytosol] | several | - | - | -
TAURtex: Taurine diffusion extracellular to periplasm | Taurine [extracellular space] <=> Taurine [periplasm] | several | - | - | -
TAURabcpp: taurine transport via ABC system, periplasmatic | ATP [cytosol] + H2O [cytosol] + Taurine [periplasm] => ADP [cytosol] + H+ [cytosol] + phosphate [cytosol] + Taurine [cytosol] | several | 3.6.3.36 | - | -
TCHOLAtex: Taurocholate diffusion extracellular to periplasm | taurocholate [extracellular space] <=> taurocholate [periplasm] | several | - | - | -
TDCHOLAtex: taurochenodeoxycholate diffusion extracellular to periplasm | taurochenodeoxycholate [extracellular space] <=> taurochenodeoxycholate [periplasm] | several | - | - | -
TDECHOLAtex: Taurodeoxycholic acid diffusion extracellular to periplasm | Taurodeoxycholic acid [extracellular space] <=> Taurodeoxycholic acid [periplasm] | several | - | - | -
TGZ_GLCtex: Troglitazone Glucuronide diffusion extracellular to periplasm | Troglitazone Glucuronide [extracellular space] <=> Troglitazone Glucuronide [periplasm] | several | - | - | -
TGZ_GLCt2pp: Glucuronate transport in via proton symport Troglitazone Glucuronide, periplasmatic | H+ [periplasm] + Troglitazone Glucuronide [periplasm] => H+ [cytosol] + Troglitazone Glucuronide [cytosol] | several | - | - | -
TGZtepp: beta-glucuronidase reaction product export Troglitazone, periplasmatic | Troglitazone [cytosol] => Troglitazone [periplasm] | several | - | - | -
TGZtex: Troglitazone diffusion extracellular to periplasm | Troglitazone [extracellular space] <=> Troglitazone [periplasm] | several | - | - | -
THFtepp: Tetrahydrofolate secretion, periplasmatic | 5,6,7,8-Tetrahydrofolate [cytosol] => 5,6,7,8-Tetrahydrofolate [periplasm] | several | - | - | -
THFtex: 5,6,7,8-Tetrahydrofolate diffusion extracellular to periplasm | 5,6,7,8-Tetrahydrofolate [extracellular space] <=> 5,6,7,8-Tetrahydrofolate [periplasm] | several | - | - | -
THMtex: Thiamin diffusion extracellular to periplasm | Thiamin [extracellular space] <=> Thiamin [periplasm] | several | - | - | -
THMabcpp: thiamine transport via ABC system, periplasmatic | ATP [cytosol] + H2O [cytosol] + Thiamin [periplasm] => ADP [cytosol] + H+ [cytosol] + phosphate [cytosol] + Thiamin [cytosol] | several | - | - | -
THMtepp: Thiamine export via diffusion, periplasmatic | Thiamin [cytosol] => Thiamin [periplasm] | several | - | - | -
THR_Ltex: L-threonine diffusion extracellular to periplasm | L-threonine [extracellular space] <=> L-threonine [periplasm] | several | - | - | -
THRt2rpp: L-threonine reversible transport via proton symport, periplasmatic | H+ [periplasm] + L-threonine [periplasm] <=> H+ [cytosol] + L-threonine [cytosol] | several | - | - | -
THSACMPtepp: beta-glucuronidase reaction product export thiomethyl-sulphoxide-conjugate-acetaminophen, periplasmatic | thiomethyl-sulphoxide-conjugate-acetaminophen [cytosol] => thiomethyl-sulphoxide-conjugate-acetaminophen [periplasm] | several | - | - | -
THSACMPtex: thiomethyl-sulphoxide-conjugate-acetaminophen diffusion extracellular to periplasm | thiomethyl-sulphoxide-conjugate-acetaminophen [extracellular space] <=> thiomethyl-sulphoxide-conjugate-acetaminophen [periplasm] | several | - | - | -
THYMDtex: Thymidine diffusion extracellular to periplasm | Thymidine [extracellular space] <=> Thymidine [periplasm] | several | - | - | -
THMDt2rpp: Thymidine Transport in via Proton Symport Reversible, periplasmatic | H+ [periplasm] + Thymidine [periplasm] <=> H+ [cytosol] + Thymidine [cytosol] | several | - | - | -
THMDt4pp: Thymidine Transport in via Sodium Symport, periplasmatic | Sodium [periplasm] + Thymidine [periplasm] => Sodium [cytosol] + Thymidine [cytosol] | several | - | - | -
TLF_A_1Atepp: beta-glucuronidase reaction product export Tolfenamic Acid 1A, periplasmatic | Tolfenamic Acid 1A [cytosol] => Tolfenamic Acid 1A [periplasm] | several | - | - | -
TLF_A_1Atex: Tolfenamic Acid 1A diffusion extracellular to periplasm | Tolfenamic Acid 1A [extracellular space] <=> Tolfenamic Acid 1A [periplasm] | several | - | - | -
TLF_A_1Btepp: beta-glucuronidase reaction product export Tolfenamic Acid 1B, periplasmatic | Tolfenamic Acid 1B [cytosol] => Tolfenamic Acid 1B [periplasm] | several | - | - | -
TLF_A_1Btex: Tolfenamic Acid 1B diffusion extracellular to periplasm | Tolfenamic Acid 1B [extracellular space] <=> Tolfenamic Acid 1B [periplasm] | several | - | - | -
TLF_A_1Xtepp: beta-glucuronidase reaction product export Tolfenamic Acid 1X, periplasmatic | Tolfenamic Acid 1X [cytosol] => Tolfenamic Acid 1X [periplasm] | several | - | - | -
TLF_A_1Xtex: Tolfenamic Acid 1X diffusion extracellular to periplasm | Tolfenamic Acid 1X [extracellular space] <=> Tolfenamic Acid 1X [periplasm] | several | - | - | -
TLF_A_2Atepp: beta-glucuronidase reaction product export Tolfenamic Acid 2A, periplasmatic | Tolfenamic Acid 2A [cytosol] => Tolfenamic Acid 2A [periplasm] | several | - | - | -
TLF_A_2Atex: Tolfenamic Acid 2A diffusion extracellular to periplasm | Tolfenamic Acid 2A [extracellular space] <=> Tolfenamic Acid 2A [periplasm] | several | - | - | -
TLF_A_2tepp: beta-glucuronidase reaction product export Tolfenamic Acid 2, periplasmatic | Tolfenamic Acid 2 [cytosol] => Tolfenamic Acid 2 [periplasm] | several | - | - | -
TLF_A_2tex: Tolfenamic Acid 2 diffusion extracellular to periplasm | Tolfenamic Acid 2 [extracellular space] <=> Tolfenamic Acid 2 [periplasm] | several | - | - | -
TLF_A_3tepp: beta-glucuronidase reaction product export Tolfenamic Acid 3, periplasmatic | Tolfenamic Acid 3 [cytosol] => Tolfenamic Acid 3 [periplasm] | several | - | - | -
TLF_A_3tex: Tolfenamic Acid 3 diffusion extracellular to periplasm | Tolfenamic Acid 3 [extracellular space] <=> Tolfenamic Acid 3 [periplasm] | several | - | - | -
TLF_A_4tepp: beta-glucuronidase reaction product export Tolfenamic Acid 4, periplasmatic | Tolfenamic Acid 4 [cytosol] => Tolfenamic Acid 4 [periplasm] | several | - | - | -
TLF_A_4tex: Tolfenamic Acid 4 diffusion extracellular to periplasm | Tolfenamic Acid 4 [extracellular space] <=> Tolfenamic Acid 4 [periplasm] | several | - | - | -
TLF_A_M1tex: N-(2-Hydroxymethyl-3-Chlorophenyl)-Anthranilic Acid  diffusion extracellular to periplasm | N-(2-Hydroxymethyl-3-Chlorophenyl)-Anthranilic Acid [extracellular space] <=> N-(2-Hydroxymethyl-3-Chlorophenyl)-Anthranilic Acid [periplasm] | several | - | - | -
TLF_A_M1t2pp: Glucuronate transport in via proton symport N-(2-Hydroxymethyl-3-Chlorophenyl)-Anthranilic Acid, periplasmatic | H+ [periplasm] + N-(2-Hydroxymethyl-3-Chlorophenyl)-Anthranilic Acid [periplasm] => H+ [cytosol] + N-(2-Hydroxymethyl-3-Chlorophenyl)-Anthranilic Acid [cytosol] | several | - | - | -
TLF_A_M2tex: N-(2-Hydroxymethyl-3-Chloro-4-Hydroxyphenyl)-Anthranilic Acid  diffusion extracellular to periplasm | N-(2-Hydroxymethyl-3-Chloro-4-Hydroxyphenyl)-Anthranilic Acid [extracellular space] <=> N-(2-Hydroxymethyl-3-Chloro-4-Hydroxyphenyl)-Anthranilic Acid [periplasm] | several | - | - | -
TLF_A_M2t2pp: Glucuronate transport in via proton symport N-(2-Hydroxymethyl-3-Chloro-4-Hydroxyphenyl)-Anthranilic Acid, periplasmatic | H+ [periplasm] + N-(2-Hydroxymethyl-3-Chloro-4-Hydroxyphenyl)-Anthranilic Acid [periplasm] => H+ [cytosol] + N-(2-Hydroxymethyl-3-Chloro-4-Hydroxyphenyl)-Anthranilic Acid [cytosol] | several | - | - | -
TLF_A_M3tex: N-(2-Formyl-3-Chlorophenyl) Anthranilic Acid  diffusion extracellular to periplasm | N-(2-Formyl-3-Chlorophenyl) Anthranilic Acid [extracellular space] <=> N-(2-Formyl-3-Chlorophenyl) Anthranilic Acid [periplasm] | several | - | - | -
TLF_A_M3t2pp: Glucuronate transport in via proton symport N-(2-Formyl-3-Chlorophenyl) Anthranilic Acid, periplasmatic | H+ [periplasm] + N-(2-Formyl-3-Chlorophenyl) Anthranilic Acid [periplasm] => H+ [cytosol] + N-(2-Formyl-3-Chlorophenyl) Anthranilic Acid [cytosol] | several | - | - | -
TLF_A_M4Atex: Tolfenamic Acid M4A diffusion extracellular to periplasm | Tolfenamic Acid M4A [extracellular space] <=> Tolfenamic Acid M4A [periplasm] | several | - | - | -
TLF_A_M4At2pp: Glucuronate transport in via proton symport Tolfenamic Acid M4A, periplasmatic | H+ [periplasm] + Tolfenamic Acid M4A [periplasm] => H+ [cytosol] + Tolfenamic Acid M4A [cytosol] | several | - | - | -
TLF_A_M4tex: N-(2-Methyl-3- Chloro-4-Hydroxyphenyl)-Anthranilic Acid  diffusion extracellular to periplasm | N-(2-Methyl-3- Chloro-4-Hydroxyphenyl)-Anthranilic Acid [extracellular space] <=> N-(2-Methyl-3- Chloro-4-Hydroxyphenyl)-Anthranilic Acid [periplasm] | several | - | - | -
TLF_A_M4t2pp: Glucuronate transport in via proton symport N-(2-Methyl-3- Chloro-4-Hydroxyphenyl)-Anthranilic Acid, periplasmatic | H+ [periplasm] + N-(2-Methyl-3- Chloro-4-Hydroxyphenyl)-Anthranilic Acid [periplasm] => H+ [cytosol] + N-(2-Methyl-3- Chloro-4-Hydroxyphenyl)-Anthranilic Acid [cytosol] | several | - | - | -
TLF_A_M5Atex: Tolfenamic Acid M5A diffusion extracellular to periplasm | Tolfenamic Acid M5A [extracellular space] <=> Tolfenamic Acid M5A [periplasm] | several | - | - | -
TLF_A_M5At2pp: Glucuronate transport in via proton symport Tolfenamic Acid M5A, periplasmatic | H+ [periplasm] + Tolfenamic Acid M5A [periplasm] => H+ [cytosol] + Tolfenamic Acid M5A [cytosol] | several | - | - | -
TLF_A_M5Btex: Tolfenamic Acid M5B diffusion extracellular to periplasm | Tolfenamic Acid M5B [extracellular space] <=> Tolfenamic Acid M5B [periplasm] | several | - | - | -
TLF_A_M5Bt2pp: Glucuronate transport in via proton symport Tolfenamic Acid M5B, periplasmatic | H+ [periplasm] + Tolfenamic Acid M5B [periplasm] => H+ [cytosol] + Tolfenamic Acid M5B [cytosol] | several | - | - | -
TLF_A_M5tex: N-(2-Methyl-3-Chloro-5-Hydroxyphenyl)-Anthranilic Acid  diffusion extracellular to periplasm | N-(2-Methyl-3-Chloro-5-Hydroxyphenyl)-Anthranilic Acid [extracellular space] <=> N-(2-Methyl-3-Chloro-5-Hydroxyphenyl)-Anthranilic Acid [periplasm] | several | - | - | -
TLF_A_M5t2pp: Glucuronate transport in via proton symport N-(2-Methyl-3-Chloro-5-Hydroxyphenyl)-Anthranilic Acid, periplasmatic | H+ [periplasm] + N-(2-Methyl-3-Chloro-5-Hydroxyphenyl)-Anthranilic Acid [periplasm] => H+ [cytosol] + N-(2-Methyl-3-Chloro-5-Hydroxyphenyl)-Anthranilic Acid [cytosol] | several | - | - | -
TLF_A_M5tepp: beta-glucuronidase reaction product export N-(2-Methyl-3-Chloro-5-Hydroxyphenyl)-Anthranilic Acid, periplasmatic | N-(2-Methyl-3-Chloro-5-Hydroxyphenyl)-Anthranilic Acid [cytosol] => N-(2-Methyl-3-Chloro-5-Hydroxyphenyl)-Anthranilic Acid [periplasm] | several | - | - | -
TLF_A_M6tex: N-(2-Carboxy-3-Chlorophenyl)-Anthranilic Acid  diffusion extracellular to periplasm | N-(2-Carboxy-3-Chlorophenyl)-Anthranilic Acid [extracellular space] <=> N-(2-Carboxy-3-Chlorophenyl)-Anthranilic Acid [periplasm] | several | - | - | -
TLF_A_M6t2pp: Glucuronate transport in via proton symport N-(2-Carboxy-3-Chlorophenyl)-Anthranilic Acid, periplasmatic | H+ [periplasm] + N-(2-Carboxy-3-Chlorophenyl)-Anthranilic Acid [periplasm] => H+ [cytosol] + N-(2-Carboxy-3-Chlorophenyl)-Anthranilic Acid [cytosol] | several | - | - | -
TLF_A_M9tex: N-(2-Methyl-3-Chloro-4-Metoxyphenyl)-Anthranilic Acid  diffusion extracellular to periplasm | N-(2-Methyl-3-Chloro-4-Metoxyphenyl)-Anthranilic Acid [extracellular space] <=> N-(2-Methyl-3-Chloro-4-Metoxyphenyl)-Anthranilic Acid [periplasm] | several | - | - | -
TLF_A_M9t2pp: Glucuronate transport in via proton symport N-(2-Methyl-3-Chloro-4-Metoxyphenyl)-Anthranilic Acid, periplasmatic | H+ [periplasm] + N-(2-Methyl-3-Chloro-4-Metoxyphenyl)-Anthranilic Acid [periplasm] => H+ [cytosol] + N-(2-Methyl-3-Chloro-4-Metoxyphenyl)-Anthranilic Acid [cytosol] | several | - | - | -
TLF_Atepp: beta-glucuronidase reaction product export Tolfenamic Acid, periplasmatic | Tolfenamic Acid [cytosol] => Tolfenamic Acid [periplasm] | several | - | - | -
TLF_Atex: Tolfenamic Acid diffusion extracellular to periplasm | Tolfenamic Acid [extracellular space] <=> Tolfenamic Acid [periplasm] | several | - | - | -
TLMS_GLCtex: Telmisartan Glucuronide diffusion extracellular to periplasm | Telmisartan Glucuronide [extracellular space] <=> Telmisartan Glucuronide [periplasm] | several | - | - | -
TLMS_GLCt2pp: Glucuronate transport in via proton symport Telmisartan Glucuronide, periplasmatic | H+ [periplasm] + Telmisartan Glucuronide [periplasm] => H+ [cytosol] + Telmisartan Glucuronide [cytosol] | several | - | - | -
TLMStepp: beta-glucuronidase reaction product export Telmisartan, periplasmatic | Telmisartan [cytosol] => Telmisartan [periplasm] | several | - | - | -
TLMStex: Telmisartan diffusion extracellular to periplasm | Telmisartan [extracellular space] <=> Telmisartan [periplasm] | several | - | - | -
TMACMPtepp: beta-glucuronidase reaction product export thiomethyl-conjugate-acetaminophen, periplasmatic | thiomethyl-conjugate-acetaminophen [cytosol] => thiomethyl-conjugate-acetaminophen [periplasm] | several | - | - | -
TMACMPtex: thiomethyl-conjugate-acetaminophen diffusion extracellular to periplasm | thiomethyl-conjugate-acetaminophen [extracellular space] <=> thiomethyl-conjugate-acetaminophen [periplasm] | several | - | - | -
TMAOtex: Trimethylamine N-oxide diffusion extracellular to periplasm | Trimethylamine N-oxide [extracellular space] <=> Trimethylamine N-oxide [periplasm] | several | - | - | -
TMAtex: trimethylamine diffusion extracellular to periplasm | trimethylamine [extracellular space] <=> trimethylamine [periplasm] | several | - | - | -
TOLCP_AC_GLCtex: Tolcapone N-Acetyl Amino Glucuronide diffusion extracellular to periplasm | Tolcapone N-Acetyl Amino Glucuronide [extracellular space] <=> Tolcapone N-Acetyl Amino Glucuronide [periplasm] | several | - | - | -
TOLCP_AC_GLCt2pp: Glucuronate transport in via proton symport Tolcapone N-Acetyl Amino Glucuronide, periplasmatic | H+ [periplasm] + Tolcapone N-Acetyl Amino Glucuronide [periplasm] => H+ [cytosol] + Tolcapone N-Acetyl Amino Glucuronide [cytosol] | several | - | - | -
TOLCP_ACtepp: beta-glucuronidase reaction product export Tolcapone N-Acetyl Amino Metabolite, periplasmatic | Tolcapone N-Acetyl Amino Metabolite [cytosol] => Tolcapone N-Acetyl Amino Metabolite [periplasm] | several | - | - | -
TOLCP_ACtex: Tolcapone N-Acetyl Amino Metabolite diffusion extracellular to periplasm | Tolcapone N-Acetyl Amino Metabolite [extracellular space] <=> Tolcapone N-Acetyl Amino Metabolite [periplasm] | several | - | - | -
TOLCP_AM_GLCtex: Tolcapone Amine Glucuronide diffusion extracellular to periplasm | Tolcapone Amine Glucuronide [extracellular space] <=> Tolcapone Amine Glucuronide [periplasm] | several | - | - | -
TOLCP_AM_GLCt2pp: Glucuronate transport in via proton symport Tolcapone Amine Glucuronide, periplasmatic | H+ [periplasm] + Tolcapone Amine Glucuronide [periplasm] => H+ [cytosol] + Tolcapone Amine Glucuronide [cytosol] | several | - | - | -
TOLCP_AMtepp: beta-glucuronidase reaction product export Tolcapone Amine Derivative, periplasmatic | Tolcapone Amine Derivative [cytosol] => Tolcapone Amine Derivative [periplasm] | several | - | - | -
TOLCP_AMtex: Tolcapone Amine Derivative diffusion extracellular to periplasm | Tolcapone Amine Derivative [extracellular space] <=> Tolcapone Amine Derivative [periplasm] | several | - | - | -
TOLCP_GLCtex: Tolcapone 3-Beta-D-Glucuronide diffusion extracellular to periplasm | Tolcapone 3-Beta-D-Glucuronide [extracellular space] <=> Tolcapone 3-Beta-D-Glucuronide [periplasm] | several | - | - | -
TOLCP_GLCt2pp: Glucuronate transport in via proton symport Tolcapone 3-Beta-D-Glucuronide, periplasmatic | H+ [periplasm] + Tolcapone 3-Beta-D-Glucuronide [periplasm] => H+ [cytosol] + Tolcapone 3-Beta-D-Glucuronide [cytosol] | several | - | - | -
TOLCPtepp: beta-glucuronidase reaction product export Tolcapone?Ñ?è, periplasmatic | Tolcapone [cytosol] => Tolcapone [periplasm] | several | - | - | -
TOLCPtex: Tolcapone?Ñ?è diffusion extracellular to periplasm | Tolcapone [extracellular space] <=> Tolcapone [periplasm] | several | - | - | -
TPNOHtepp: beta-glucuronidase reaction product export Tempol Hydroxylamine, periplasmatic | Tempol Hydroxylamine [cytosol] => Tempol Hydroxylamine [periplasm] | several | - | - | -
TPNOHtex: Tempol Hydroxylamine diffusion extracellular to periplasm | Tempol Hydroxylamine [extracellular space] <=> Tempol Hydroxylamine [periplasm] | several | - | - | -
TPNO_1GLC_4Gtex: Tempol 1-O-Glucuronide And 4-O-Glucoside diffusion extracellular to periplasm | Tempol 1-O-Glucuronide And 4-O-Glucoside [extracellular space] <=> Tempol 1-O-Glucuronide And 4-O-Glucoside [periplasm] | several | - | - | -
TPNO_1GLC_4Gt2pp: Glucuronate transport in via proton symport Tempol 1-O-Glucuronide And 4-O-Glucoside, periplasmatic | H+ [periplasm] + Tempol 1-O-Glucuronide And 4-O-Glucoside [periplasm] => H+ [cytosol] + Tempol 1-O-Glucuronide And 4-O-Glucoside [cytosol] | several | - | - | -
TPNO_4GLCtex: Tempol 4-O-Glucuronide diffusion extracellular to periplasm | Tempol 4-O-Glucuronide [extracellular space] <=> Tempol 4-O-Glucuronide [periplasm] | several | - | - | -
TPNO_4GLCt2pp: Glucuronate transport in via proton symport Tempol 4-O-Glucuronide, periplasmatic | H+ [periplasm] + Tempol 4-O-Glucuronide [periplasm] => H+ [cytosol] + Tempol 4-O-Glucuronide [cytosol] | several | - | - | -
TPNO_4Gtepp: beta-glucuronidase reaction product export Tempol 4-O-Glucoside, periplasmatic | Tempol 4-O-Glucoside [cytosol] => Tempol 4-O-Glucoside [periplasm] | several | - | - | -
TPNO_4Gtex: Tempol 4-O-Glucoside diffusion extracellular to periplasm | Tempol 4-O-Glucoside [extracellular space] <=> Tempol 4-O-Glucoside [periplasm] | several | - | - | -
TREtex: Trehalose diffusion extracellular to periplasm | Trehalose [extracellular space] <=> Trehalose [periplasm] | several | - | - | -
TREptspp: trehalose transport via PEP:Pyr PTS, periplasmatic | Phosphoenolpyruvate [cytosol] + Trehalose [periplasm] => Pyruvate [cytosol] + alpha,alpha-Trehalose 6-phosphate [cytosol] | several | 2.7.1.69 | - | -
TRP_Ltex: L-tryptophan diffusion extracellular to periplasm | L-tryptophan [extracellular space] <=> L-tryptophan [periplasm] | several | - | - | -
TRPt2rpp: L-tryptophan reversible transport via proton symport, periplasmatic | H+ [periplasm] + L-tryptophan [periplasm] <=> H+ [cytosol] + L-tryptophan [cytosol] | several | - | - | -
TSACMGLUCtex: thiomethyl-sulphoxide-acetaminophen-glucuronide diffusion extracellular to periplasm | thiomethyl-sulphoxide-acetaminophen-glucuronide [extracellular space] <=> thiomethyl-sulphoxide-acetaminophen-glucuronide [periplasm] | several | - | - | -
TSACMGLUCt2pp: Glucuronate transport in via proton symport thiomethyl-sulphoxide-acetaminophen-glucuronide, periplasmatic | H+ [periplasm] + thiomethyl-sulphoxide-acetaminophen-glucuronide [periplasm] => H+ [cytosol] + thiomethyl-sulphoxide-acetaminophen-glucuronide [cytosol] | several | - | - | -
TSULtex: thiosulfate(2-) diffusion extracellular to periplasm | thiosulfate(2-) [extracellular space] <=> thiosulfate(2-) [periplasm] | several | - | - | -
TSULabcpp: thiosulfate transport via ABC system, periplasmatic | ATP [cytosol] + H2O [cytosol] + thiosulfate(2-) [periplasm] => ADP [cytosol] + H+ [cytosol] + phosphate [cytosol] + thiosulfate(2-) [cytosol] | several | 3.6.3.25 | - | -
TTDCAtex: tetradecanoate (n-C14:0) diffusion extracellular to periplasm | tetradecanoate (n-C14:0) [extracellular space] <=> tetradecanoate (n-C14:0) [periplasm] | several | - | - | -
TTDCAt2pp: Tetradecanoate transport via proton symport, periplasmatic | H+ [periplasm] + tetradecanoate (n-C14:0) [periplasm] => H+ [cytosol] + tetradecanoate (n-C14:0) [cytosol] | several | - | - | -
TYR_Ltex: L-tyrosine diffusion extracellular to periplasm | L-tyrosine [extracellular space] <=> L-tyrosine [periplasm] | several | - | - | -
URAtex: uracil diffusion extracellular to periplasm | uracil [extracellular space] <=> uracil [periplasm] | several | - | - | -
URAt2pp: uracil transport in via proton symport, periplasmatic | H+ [periplasm] + uracil [periplasm] => H+ [cytosol] + uracil [cytosol] | several | - | - | -
URItex: Uridine diffusion extracellular to periplasm | Uridine [extracellular space] <=> Uridine [periplasm] | several | - | - | -
URIt2rpp: Uridine Transport in via Proton Symport Reversible, periplasmatic | H+ [periplasm] + Uridine [periplasm] <=> H+ [cytosol] + Uridine [cytosol] | several | - | - | -
URIt4pp: Uridine Transport in via Sodium Symport, periplasmatic | Sodium [periplasm] + Uridine [periplasm] => Sodium [cytosol] + Uridine [cytosol] | several | - | - | -
VAL_Ltex: L-valine diffusion extracellular to periplasm | L-valine [extracellular space] <=> L-valine [periplasm] | several | - | - | -
VALabcpp: L-valine transport via ABC system, periplasmatic | ATP [cytosol] + H2O [cytosol] + L-valine [periplasm] => ADP [cytosol] + H+ [cytosol] + phosphate [cytosol] + L-valine [cytosol] | several | - | - | -
VALt2rpp: L-valine reversible transport via proton symport, periplasmatic | H+ [periplasm] + L-valine [periplasm] <=> H+ [cytosol] + L-valine [cytosol] | several | - | - | -
XANtex: Xanthine diffusion extracellular to periplasm | Xanthine [extracellular space] <=> Xanthine [periplasm] | several | - | - | -
XANt2pp: xanthine transport in via proton symport, periplasmatic | H+ [periplasm] + Xanthine [periplasm] => H+ [cytosol] + Xanthine [cytosol] | several | - | - | -
XYL_Dtex: aldehydo-D-xylose diffusion extracellular to periplasm | aldehydo-D-xylose [extracellular space] <=> aldehydo-D-xylose [periplasm] | several | - | - | -
XYLabcpp: D-xylose transport via ABC system, periplasmatic | ATP [cytosol] + H2O [cytosol] + aldehydo-D-xylose [periplasm] => ADP [cytosol] + H+ [cytosol] + phosphate [cytosol] + aldehydo-D-xylose [cytosol] | several | - | - | -
XYLtpp: D-Xylose Reversible Transport, periplasmatic | aldehydo-D-xylose [periplasm] <=> aldehydo-D-xylose [cytosol] | several | - | - | -
ZN2tex: Zinc diffusion extracellular to periplasm | Zinc [extracellular space] <=> Zinc [periplasm] | several | - | - | -
ZNabcpp: zinc transport via ABC system, periplasmatic | ATP [cytosol] + H2O [cytosol] + Zinc [periplasm] => ADP [cytosol] + H+ [cytosol] + phosphate [cytosol] + Zinc [cytosol] | several | 3.6.3.5 | - | -